De Novo Triacylglycerol Biosynthesis TG(18:3(6Z,9Z,12Z)/16:0/20:4(5Z,8Z,11Z,14Z)) (SMP0024447, PW025322)

Organism: Homo sapiens
Category: Metabolic

Description:
A triglyceride (TG, triacylglycerol, TAG, or triacylglyceride) is an ester derived from glycerol and three fatty acids. Triglycerides are the main constituents of body fat in humans and other animals, as well as vegetable fat. They are also present in the blood to enable the bidirectional transference of adipose fat and blood glucose from the liver, and are a major component of human skin oils. (Wikipedia) De novo biosynthesis of triglycerides is also known as the phosphatidic acid pathway, and it is mainly associated with the liver and adipose tissue. All membrane-localized enzymes are coloured dark green in the image. First, dihydroxyacetone phosphate (or glycerone phosphate) from glycolysis is used by the cytosolic enzyme glycerol-3-phosphate dehydrogenase [NAD(+)] to synthesize sn-glycerol 3-phosphate. Second, the mitochondrial outer membrane enzyme glycerol-3-phosphate acyltransferase esterifies an acyl-group to the sn-1 position of sn-glycerol 3-phosphate to form 1-acyl-sn-glycerol 3-phosphate (lysophosphatidic acid or LPA). The next three steps are localized to the endoplasmic reticulum membrane. The enzyme 1-acyl-sn-glycerol-3-phosphate acyltransferase converts LPA into phosphatidic acid (1,2-diacyl-sn-glycerol 3-phosphate) by esterifying an acyl-group to the sn-2 position of the glycerol backbone. Next, magnesium-dependent phosphatidate phosphatase catalyzes the conversion of phosphatidic acid into diacylglycerol. Last, the enzyme diacylglycerol O-acyltransferase synthesizes triacylglycerol from diacylglycerol and a fatty acyl-CoA.

Steps:
1. NADH + Dihydroxyacetone phosphate + Hydrogen Ion => NAD + Glycerol 3-phosphate; enzyme: Glycerol-3-phosphate dehydrogenase [NAD(+)], cytoplasmic (GPD1)
2. gamma-Linolenoyl-CoA + Glycerol 3-phosphate => Coenzyme A + LPA(18:3(6Z,9Z,12Z)/0:0); enzyme: Glycerol-3-phosphate acyltransferase 1, mitochondrial (GPAM)
3. Palmityl-CoA + LPA(18:3(6Z,9Z,12Z)/0:0) => Coenzyme A + PA(18:3(6Z,9Z,12Z)/16:0); enzyme: 1-acyl-sn-glycerol-3-phosphate acyltransferase alpha (AGPAT1)
4. Water + PA(18:3(6Z,9Z,12Z)/16:0) => DG(18:3(6Z,9Z,12Z)/16:0/0:0) + Phosphate; enzyme: Phosphatidate phosphatase LPIN1 (LPIN1)
5. DG(18:3(6Z,9Z,12Z)/16:0/0:0) + Arachidonyl-CoA => Coenzyme A + TG(18:3(6Z,9Z,12Z)/16:0/20:4(5Z,8Z,11Z,14Z)); enzyme: Diacylglycerol O-acyltransferase 1 (DGAT1)

Linked pathways:
Glycolysis via Dihydroxyacetone phosphate

Proteins:
Glycerol-3-phosphate acyltransferase 1, mitochondrial (GPAM, Q9HCL2); Glycerol-3-phosphate dehydrogenase [NAD(+)], cytoplasmic (GPD1, P21695); 1-acyl-sn-glycerol-3-phosphate acyltransferase alpha (AGPAT1, Q99943); Diacylglycerol O-acyltransferase 1 (DGAT1, O75907); Phosphatidate phosphatase LPIN1 (LPIN1, Q14693)

Metabolites:
Arachidonyl-CoA; Coenzyme A; DG(18:3(6Z,9Z,12Z)/16:0/0:0); Dihydroxyacetone phosphate; Glycerol 3-phosphate; Hydrogen Ion; LPA(18:3(6Z,9Z,12Z)/0:0); NAD; NADH; PA(18:3(6Z,9Z,12Z)/16:0); Palmityl-CoA; Phosphate; TG(18:3(6Z,9Z,12Z)/16:0/20:4(5Z,8Z,11Z,14Z)); Water; gamma-Linolenoyl-CoA

References:
PMID 18238778, PMID 21873652, PMID 16214399, PMID 8944226, PMID 24549054, PMID 7772607, PMID 14702039, PMID 17974005